One subsystem of Lactobacillus paralimentarius DSM 13238 = JCM 10415 (Tjmoutinho/Lactobacillus), a genome-scale metabolic model of Companilactobacillus paralimentarius DSM 13238 = JCM 10415: 7 reactions and 4 genes.
The model file names no subsystems; reactions are grouped by the subsystem or pathway that their identifiers have in BiGG, VMH, KEGG or MetaCyc, so a group may be only a fragment of its pathway.

1. N6-Acetyl-LL-2,6-diaminoheptanedioate amidohydrolase, EC 3.5.1.47
   H2O + N-acetyl-LL-2,6-diaminopimelate <=> Acetate + LL-2,6-Diaminopimelate  (cytosol)
   Genes: 1122151_._5_._peg_._947

2. LL-2,6-Diaminoheptanedioate 2-epimerase, EC 5.1.1.7
   LL-2,6-Diaminopimelate <=> meso-2,6-Diaminopimelate  (cytosol)
   Genes: 1122151_._5_._peg_._942

3. meso-2,6-diaminoheptanedioate carboxy-lyase (L-lysine-forming), EC 4.1.1.20
   H+ + meso-2,6-Diaminopimelate <=> CO2 + L-Lysine  (cytosol)
   Genes: 1122151_._5_._peg_._945

4. UDP-N-acetylmuramoyl-L-alanyl-D-glutamate:(L)-meso-2,6-diaminoheptanedioate gamma-ligase (ADP-forming), EC 6.3.2.13
   ATP + meso-2,6-Diaminopimelate + UDP-N-acetylmuramoyl-L-alanyl-D-glutamate => ADP + Phosphate + H+ + UDP-N-acetylmuramoyl-L-alanyl-D-gamma-glutamyl-meso-2-6-diaminopimelate  (cytosol)

5. UDP-N-acetylmuramoyl-L-alanyl-D-glutamyl-meso-2,6-diaminoheptanedioate:D-alanyl-D-alanine ligase(ADP-forming), EC 6.3.2.10, 6.3.2.15
   ATP + Ala-Ala + UDP-N-acetylmuramoyl-L-alanyl-D-gamma-glutamyl-meso-2-6-diaminopimelate => ADP + Phosphate + H+ + UDP-N-acetylmuramoyl-L-alanyl-D-glutamyl-6-carboxy-L-lysyl-D-alanyl- D-alanine  (cytosol)

6. rxn03012, EC 3.5.99.-
   L-2-Amino-6-oxopimelate => H2O + H+ + tetrahydrodipicolinate  (cytosol)

7. Acetyl-CoA:L-2,3,4,5-tetrahydrodipicolinate N2-acetyltransferase, EC 2.3.1.89
   H2O + Acetyl-CoA + tetrahydrodipicolinate <=> CoA + L-2-Acetamido-6-oxopimelate  (cytosol)
   Genes: 1122151_._5_._peg_._946

Genes: 1122151_._5_._peg_._946, 1122151_._5_._peg_._942, 1122151_._5_._peg_._947, 1122151_._5_._peg_._945

Subsystem: Lysine biosynthesis